# Ribosome - Mycobacterium tuberculosis RGTB327
KEGG pathway mtg03010
Organism: Mycobacterium tuberculosis RGTB327 (Prokaryotes > Bacteria > Actinomycetota > Mycobacterium)
Genes are placed on KEGG's reference pathway by orthology. The organism may not use every step.
Class: Genetic Information Processing > Translation

Genes
MRGA327_r24274: 16S ribosomal RNA [K01977]
MRGA327_r24276: 23S ribosomal RNA [K01980]
MRGA327_r24272: 5S ribosomal RNA [K01985]
rpsC (MRGA327_04430): 30S ribosomal protein S3 [K02982]
rpsD (MRGA327_21335): 30S ribosomal protein S4 [K02986]
rpsE (MRGA327_04500): 30S ribosomal protein S5 [K02988]
MRGA327_04270: 30S ribosomal protein S7 [K02992]
rpsH (MRGA327_04485): 30S ribosomal protein S8 [K02994]
rpsI (MRGA327_21240): 30S ribosomal protein S9 [K02996]
rpsJ (MRGA327_04395): 30S ribosomal protein S10 [K02946]
MRGA327_21340: 30S ribosomal protein S11 [K02948]
rpsL (MRGA327_04265): 30S ribosomal protein S12 [K02950]
rpsM (MRGA327_21345): 30S ribosomal protein S13 [K02952]
rpsN (MRGA327_04480): 30S ribosomal protein S14 [K02954]
rpsN (MRGA327_12655): 30S ribosomal protein S14 [K02954]
rpsO (MRGA327_17060): 30S ribosomal protein S15 [K02956]
rpsP (MRGA327_17830): 30S ribosomal protein S16 [K02959]
rpsQ (MRGA327_04445): 30S ribosomal protein S17 [K02961]
rpsR (MRGA327_00345): 30S ribosomal protein S18 [K02963]
MRGA327_12650: 30S ribosomal protein S18 [K02963]
rpsS (MRGA327_04420): 30S ribosomal protein S19 [K02965]
rpsT (MRGA327_14890): 30S ribosomal protein S20 [K02968]
rplA (MRGA327_04020): 50S ribosomal protein L1 [K02863]
rplB (MRGA327_04415): 50S ribosomal protein L2 [K02886]
rplC (MRGA327_04400): 50S ribosomal protein L3 [K02906]
rplD (MRGA327_04405): 50S ribosomal protein L4 [K02926]
rplE (MRGA327_04475): 50S ribosomal protein L5 [K02931]
rplF (MRGA327_04490): 50S ribosomal protein L6 [K02933]
rplK (MRGA327_04015): 50S ribosomal protein L11 [K02867]
rplL (MRGA327_04080): 50S ribosomal protein L7/L12 [K02935]
rplM (MRGA327_21245): 50S ribosomal protein L13 [K02871]
rplN (MRGA327_04465): 50S ribosomal protein L14 [K02874]
rplO (MRGA327_04510): 50S ribosomal protein L15 [K02876]
rplP (MRGA327_04435): 50S ribosomal protein L16 [K02878]
rplQ (MRGA327_21325): 50S ribosomal protein L17 [K02879]
rplR (MRGA327_04495): 50S ribosomal protein L18 [K02881]
rplS (MRGA327_17805): 50S ribosomal protein L19 [K02884]
rplT (MRGA327_10185): 50S ribosomal protein L20 [K02887]
rplV (MRGA327_04425): 50S ribosomal protein L22 [K02890]
rplW (MRGA327_04410): 50S ribosomal protein L23 [K02892]
rplX (MRGA327_04470): 50S ribosomal protein L24 [K02895]
MRGA327_06370: 50S ribosomal protein L25/general stress protein Ctc [K02897]
rpmA (MRGA327_15055): 50S ribosomal protein L27 [K02899]
rpmB (MRGA327_00685): 50S ribosomal protein L28 [K02902]
rpmB (MRGA327_12665): 50S ribosomal protein L28 [K02902]
rpmB (MRGA327_18295): 50S ribosomal protein L28 [K02902]
MRGA327_04440: 50S ribosomal protein L29 [K02904]
rpmD (MRGA327_04505): 50S ribosomal protein L30 [K02907]
rpmE (MRGA327_08135): 50S ribosomal protein L31 [K02909]
MRGA327_06160: 50S ribosomal protein L32 [K02911]
rpmG (MRGA327_03980): 50S ribosomal protein L33 [K02913]
rpmG (MRGA327_12660): 50S ribosomal protein L33 [K02913]
rpmH (MRGA327_24175): 50S ribosomal protein L34 [K02914]
rpmJ (MRGA327_21350): 50S ribosomal protein L36 [K02919]
